One subsystem of KBase model GCF_001029265.1, a genome-scale metabolic model of Spiroplasma eriocheiris: 4 reactions and 4 genes.
The model file names no subsystems; reactions are grouped by the subsystem or pathway that their identifiers have in BiGG, VMH, KEGG or MetaCyc, so a group may be only a fragment of its pathway.

reaction | equation | compartment | EC | gene rule | PMID
propanoyl-CoA:formate C-propanoyltransferase | CoA + 2-Oxobutyrate ⇌ Formate + Propionyl-CoA | cytosol | 2.3.1.-, 2.3.1.54 | SERIO_RS02325 and SERIO_RS04380 | -
propanoyl-CoA:phosphate propanoyltransferase | Phosphate + Propionyl-CoA ⇌ CoA + Propionyl phosphate | cytosol | 2.3.1.-, 2.3.1.222, 2.3.1.8 | SERIO_RS04890 | -
ATP:propanoate phosphotransferase | ATP + Propionate ⇌ ADP + Propionyl phosphate | cytosol | 2.7.2.1, 2.7.2.15 | SERIO_RS04885 | -
1-aminocyclopropane-1-carboxylate aminohydrolase (isomerizing) | NH3 + 2-Oxobutyrate → H2O + 1-Aminocyclopropane-1-carboxylate | cytosol | 3.5.99.7, 4.1.99.4- | - | -

Genes: SERIO_RS02325, SERIO_RS04380, SERIO_RS04890, SERIO_RS04885

Subsystem: Propanoate metabolism